Glycine, serine and threonine metabolism in an organism or community that the file does not name
Subsystem of SRR9220541.asm1 (Gibbons-Lab/2021_microbiome_course_data), a genome-scale metabolic model of an organism or community that the file does not name. It holds 7 reactions and 15 genes.
The model file names no subsystems; reactions are grouped by the subsystem or pathway that their identifiers have in BiGG, VMH, KEGG or MetaCyc, so a group may be only a fragment of its pathway.

- Choline + NADP+ -> Betaine aldehyde + H+ + NADPH in the cytosol. CHOLD3, encoded by k141_255_11 or k141_67_2.
- Betaine aldehyde + H2O + NAD+ -> Glycine betaine + 2 H+ + NADH in the cytosol. Betaine-aldehyde dehydrogenase (EC 1.2.1.8), encoded by k141_176_54 or k141_200_16 or k141_268_51 or k141_2_33.
- L-2,4-Diaminobutanoate + 2-Oxoglutarate + H+ -> L-Aspartate 4-semialdehyde + L-Glutamate in the cytosol. DABAAT (EC 2.6.1.76), encoded by k141_99_6.
- Glycine + H+ + Lipoylprotein S2X -> S Aminomethyldihydrolipoylprotein CH6NS2X + CO2 in the cytosol. Glycine-cleavage complex (EC 1.4.4.2), encoded by k141_184_23 or (k141_184_21 and k141_184_23) or (k141_184_22 and k141_184_23) or (k141_184_22 and k141_184_23 and k141_265_21).
- 2-Oxobutanoate + CoA + NAD+ -> CO2 + NADH + Propanoyl-CoA in the cytosol. 2-Oxobutanoate dehydrogenase, cytosolic, encoded by (k141_265_21 and k141_265_22) or (k141_265_22 and k141_272_3).
- L-Serine <-> D-Serine in the cytosol. Serine racemase (EC 5.1.1.10, 5.1.1.18), encoded by k141_112_20.
- L-Serine -> H+ + Ammonia + Pyruvate in the cytosol. L-serine ammonia-lyase (EC 4.3.1.15, 4.3.1.17, 4.3.1.19), encoded by k141_63_8.